blankName (saracardoso/Metabolic_Models): Dietary fiber binding
Organism: Homo sapiens
12 reactions.

- glycocholate + Beta-Glucans → Beta Glucan-Glycocholate Complex in the extracellular. Binding of Betaglucans with Glycocholate, no gene assigned. PMID 19119839, 19337540, 17251929. Closed in the default model.
- taurocholate + Beta-Glucans → Beta Glucan-Taurocholic Acid Complex in the extracellular. Binding of Betaglucans with Taurocholate, no gene assigned. PMID 19119839, 19337540, 17251929. Closed in the default model.
- Beta-Glucans + taurodeoxycholate → Beta Glucan-Taurodeoxycholic Acid Complex in the extracellular. Binding of Betaglucans with Taurodeoxycholate, no gene assigned. PMID 19119839, 19337540, 17251929. Closed in the default model.
- 3alpha,12alpha-dihydroxy-5beta-cholanate + Gums → Guar Gum-Deoxyxholic Acid Complex in the extracellular. Binding of Guar Gums with Deoxyxholic Acid, no gene assigned. PMID 21611850, 7825524. Closed in the default model.
- glycocholate + Gums → Guar Gum-Glycocholate Complex in the extracellular. Binding of Guar Gums with Glycocholate, no gene assigned. PMID 21611850, 7825524. Closed in the default model.
- taurocholate + Gums → Guar Gum-Taurocholic Acid Complex in the extracellular. Binding of Guar Gums with Taurocholate, no gene assigned. PMID 21611850, 7825524. Closed in the default model.
- H+ + 3alpha,12alpha-dihydroxy-5beta-cholanate + Pectin → Pectin-Deoxycholic Acid Complex in the extracellular. Binding of Pectins with Deoxycholic Acid, no gene assigned. PMID 16925468, 12537466, 9808647. Closed in the default model.
- glycocholate + H+ + Pectin → Pectin-Glycocholate Complex in the extracellular. Binding of Pectins with Glycocholate, no gene assigned. PMID 16925468, 12537466, 9808647. Closed in the default model.
- H+ + taurocholate + Pectin → Pectin-Taurocholic Acid Complex in the extracellular. Binding of Pectins with Taurocholate, no gene assigned. PMID 16925468, 12537466, 9808647. Closed in the default model.
- glycocholate + Psyllium → Psillium-Glycocholic Acid Complex in the extracellular. Binding of Psyllium with Glycocholate, no gene assigned. Closed in the default model.
- taurocholate + Psyllium → Psyllium-Taurocholic Acid Complex in the extracellular. Binding of Psyllium with Taurocholate, no gene assigned. Closed in the default model.
- taurodeoxycholate + Psyllium → Psyllium-Taurodeoxycholic Acid Complex in the extracellular. Binding of Psyllium with Taurodeoxycholate, no gene assigned. Closed in the default model.